A KEGG organism pathway
Organism: Streptomyces solicamelliae (Prokaryotes > Bacteria > Actinomycetota > Streptomyces) (part 2 of 3)
Projected from a reference pathway through KEGG orthologs, so not all of it need apply to this organism.

[Reaction sequence 18]
Step 4: Starch <=> Maltodextrin. Starch + n H2O <=> (n+1) Maltodextrin (R11261, EC 3.2.1.68). Catalysed by isoamylase: glgX (ABZO31_23480), glgX (ABZO31_26180).
Step 5: Maltodextrin <=> 1-alpha-D-[(1->4)-alpha-D-Glucosyl](n-1)-alpha-D-glucopyranoside (R01824, EC 5.4.99.15). Catalysed by (1->4)-alpha-D-glucan 1-alpha-D-glucosylmutase: treY (ABZO31_26175).
Step 6: 1-alpha-D-[(1->4)-alpha-D-Glucosyl](n-1)-alpha-D-glucopyranoside <=> alpha,alpha-Trehalose. 1-alpha-D-[(1->4)-alpha-D-Glucosyl](n-1)-alpha-D-glucopyranoside + H2O <=> alpha,alpha-Trehalose + Maltodextrin (R11256, EC 3.2.1.141). Catalysed by maltooligosyltrehalose trehalohydrolase: treZ (ABZO31_26150).

[Reaction sequence 19]
Step 1: Chorismate <=> Prephenate (R01715, EC 5.4.99.5). Catalysed by chorismate mutase: ABZO31_07630; chorismate mutase: ABZO31_20175.
Step 2: Prephenate <=> Phenylpyruvate. Prephenate <=> Phenylpyruvate + H2O + CO2 (R01373, EC 4.2.1.51). Catalysed by prephenate dehydratase: pheA (ABZO31_16310).
Step 3: Phenylpyruvate <=> L-Phenylalanine. L-Phenylalanine + 2-Oxoglutarate <=> Phenylpyruvate + L-Glutamate (R00694, EC 2.6.1.1, 2.6.1.9). Catalysed by aspartate aminotransferase: ABZO31_19620; aspartate aminotransferase: ABZO31_03245; histidinol-phosphate aminotransferase: cobC, ABZO31_07995, hisC.

[Reaction sequence 20 (genes listed for only part of it)]
Step 1: L-Glutamate + L-Cysteine => gamma-L-Glutamyl-L-cysteine. ATP + L-Glutamate + L-Cysteine <=> ADP + Orthophosphate + gamma-L-Glutamyl-L-cysteine (R00894, EC 6.3.2.2). Catalysed by glutamate---cysteine ligase: egtA (ABZO31_30315).
Step 2: New starting compound: L-Histidine => Hercynine. L-Histidine + 3 S-Adenosyl-L-methionine + H+ <=> Hercynine + 3 S-Adenosyl-L-homocysteine (R01169, EC 2.1.1.44). Catalysed by L-histidine Nalpha-methyltransferase: egtD (ABZO31_30300).
Step 3: gamma-L-Glutamyl-L-cysteine + Hercynine => gamma-L-Glutamyl-S-(hercyn-2-yl)-L-cysteine S-oxide. Hercynine + gamma-L-Glutamyl-L-cysteine + Oxygen <=> gamma-L-Glutamyl-S-(hercyn-2-yl)-L-cysteine S-oxide + H2O (R11013, EC 1.14.99.50). Catalysed by gamma-glutamyl hercynylcysteine S-oxide synthase: egtB (ABZO31_30310).
Step 4: gamma-L-Glutamyl-S-(hercyn-2-yl)-L-cysteine S-oxide => S-(Hercyn-2-yl)-L-cysteine S-oxide. gamma-L-Glutamyl-S-(hercyn-2-yl)-L-cysteine S-oxide + H2O <=> S-(Hercyn-2-yl)-L-cysteine S-oxide + L-Glutamate (R11021, EC 3.5.1.118). Catalysed by gamma-glutamyl hercynylcysteine S-oxide hydrolase: egtC (ABZO31_30305).
Step 5: S-(Hercyn-2-yl)-L-cysteine S-oxide => Ergothioneine. Reaction R11023. No gene is listed for this step.

[Reaction sequence 21 (genes listed for only part of it)]
Step 1: dTDP-4-oxo-6-deoxy-D-glucose <=> dTDP-4-oxo-6-deoxy-D-allose. Reaction R06437. No gene is listed for this step.
Step 2: dTDP-4-oxo-6-deoxy-D-allose <=> dTDP-6-deoxy-D-allose. dTDP-6-deoxy-D-allose + NAD+ <=> dTDP-4-oxo-6-deoxy-D-allose + NADH + H+ (R06438, EC 1.1.1.364). Catalysed by dTDP-4-dehydro-6-deoxy-alpha-D-gulose 4-ketoreductase: ABZO31_04670. Alternatively: dTDP-6-deoxy-D-allose + NADP+ <=> dTDP-4-oxo-6-deoxy-D-allose + NADPH + H+ (R10573, EC 1.1.1.364). Catalysed by dTDP-4-dehydro-6-deoxy-alpha-D-gulose 4-ketoreductase: ABZO31_04670.

[Reaction sequence 22 (genes listed for only part of it)]
Step 1: dTDP-4-oxo-6-deoxy-D-glucose <=> dTDP-3,4-dioxo-2,6-dideoxy-D-glucose. dTDP-4-oxo-6-deoxy-D-glucose <=> dTDP-3,4-dioxo-2,6-dideoxy-D-glucose + H2O (R05518, EC 4.2.1.159). Catalysed by dTDP-4-dehydro-6-deoxy-alpha-D-glucopyranose 2,3-dehydratase: ABZO31_28460.
Step 2: dTDP-3,4-dioxo-2,6-dideoxy-D-glucose <=> dTDP-3-oxo-2,6-dideoxy-D-glucose. Reaction R08927. No gene is listed for this step.
Step 3: dTDP-3-oxo-2,6-dideoxy-D-glucose <=> dTDP-2,6-dideoxy-D-kanosamine (R08928). Catalysed by dTDP-3-amino-2,3,6-trideoxy-4-keto-D-glucose/dTDP-3-amino-3,4,6-trideoxy-alpha-D-glucose/dTDP-2,6-dideoxy-D-kanosamine transaminase: ABZO31_28450.
Step 4: dTDP-2,6-dideoxy-D-kanosamine <=> dTDP-D-angolosamine. Reaction R08929. No gene is listed for this step.

[Reaction sequence 23 (genes listed for only part of it)]
Step 1: D-Glucose 1-phosphate <=> dTDP-glucose. dTTP + D-Glucose 1-phosphate <=> Diphosphate + dTDP-glucose (R02328, EC 2.7.7.24). Catalysed by glucose-1-phosphate thymidylyltransferase: rfbA (ABZO31_28425).
Step 2: dTDP-glucose <=> dTDP-4-oxo-6-deoxy-D-glucose. dTDP-glucose <=> dTDP-4-oxo-6-deoxy-D-glucose + H2O (R06513, EC 4.2.1.46). Catalysed by dTDP-glucose 4,6-dehydratase: rfbB (ABZO31_28430), ABZO31_32645.
Step 3: dTDP-4-oxo-6-deoxy-D-glucose <=> dTDP-4-dehydro-beta-L-rhamnose. Reaction R06514. No gene is listed for this step.
Step 4: dTDP-4-dehydro-beta-L-rhamnose <=> dTDP-L-rhamnose. Reaction R02777. No gene is listed for this step.

[Further reactions]
* OPC8-CoA <=> trans-2-Enoyl-OPC8-CoA. OPC8-CoA + FAD <=> trans-2-Enoyl-OPC8-CoA + FADH2 (R07888, EC 1.3.3.6). Catalysed by acyl-CoA oxidase: ABZO31_28375.
* 3-Oxo-OPC8-CoA <=> OPC6-CoA. OPC6-CoA + Acetyl-CoA <=> CoA + 3-Oxo-OPC8-CoA (R07891, EC 2.3.1.16). Catalysed by acetyl-CoA acyltransferase: ABZO31_04110, ABZO31_07755, ABZO31_09325, ABZO31_09515, ABZO31_25950.
* OPC6-CoA <=> trans-2-Enoyl-OPC6-CoA. OPC6-CoA + FAD <=> trans-2-Enoyl-OPC6-CoA + FADH2 (R07892, EC 1.3.3.6). Catalysed by acyl-CoA oxidase: ABZO31_28375.
* 3-Oxo-OPC6-CoA <=> OPC4-CoA. OPC4-CoA + Acetyl-CoA <=> CoA + 3-Oxo-OPC6-CoA (R07895, EC 2.3.1.16). Catalysed by acetyl-CoA acyltransferase: ABZO31_04110, ABZO31_07755, ABZO31_09325, ABZO31_09515, ABZO31_25950.
* OPC4-CoA <=> trans-2-Enoyl-OPC4-CoA. OPC4-CoA + FAD <=> trans-2-Enoyl-OPC4-CoA + FADH2 (R07896, EC 1.3.3.6). Catalysed by acyl-CoA oxidase: ABZO31_28375.
* 3-Oxo-OPC4-CoA <=> (+)-7-Isojasmonic acid CoA. (+)-7-Isojasmonic acid CoA + Acetyl-CoA <=> CoA + 3-Oxo-OPC4-CoA (R07899, EC 2.3.1.16). Catalysed by acetyl-CoA acyltransferase: ABZO31_04110, ABZO31_07755, ABZO31_09325, ABZO31_09515, ABZO31_25950.
* Geranylgeranyl diphosphate <=> Prephytoene diphosphate. 2 Geranylgeranyl diphosphate <=> Diphosphate + Prephytoene diphosphate (R02065, EC 2.5.1.32). Catalysed by 15-cis-phytoene synthase: ABZO31_00945, hpnD (ABZO31_28015).
* Prephytoene diphosphate <=> 15-cis-Phytoene. Prephytoene diphosphate <=> Diphosphate + 15-cis-Phytoene (R04218, EC 2.5.1.32). Catalysed by 15-cis-phytoene synthase: ABZO31_00945, hpnD.
* Acetyl-CoA <=> Acetoacetyl-CoA. 2 Acetyl-CoA <=> CoA + Acetoacetyl-CoA (R00238, EC 2.3.1.16, 2.3.1.9). Catalysed by acetyl-CoA C-acetyltransferase: ABZO31_01585, ABZO31_13025, ABZO31_19095, ABZO31_23195, ABZO31_27850; acetyl-CoA acyltransferase: ABZO31_04110, ABZO31_07755, ABZO31_09325, ABZO31_09515, ABZO31_25950.
* trans-Anhydromevalonate 5-phosphate <=> Isopentenyl phosphate. trans-Anhydromevalonate 5-phosphate <=> Isopentenyl phosphate + CO2 (R12895, EC 4.1.1.126). Catalysed by flavin prenyltransferase: ABZO31_19045.
* 2-Phosphoglycolate <=> Glycolate. 2-Phosphoglycolate + H2O <=> Glycolate + Orthophosphate (R01334, EC 3.1.3.18). Catalysed by phosphoglycolate phosphatase: ABZO31_14700.
* Glycolate + Oxygen <=> Glyoxylate + Hydrogen peroxide (R00475, EC 1.1.3.15). Catalysed by glycolate dehydrogenase FAD-linked subunit: ABZO31_12275.
* Hydrogen peroxide <=> Oxygen. 2 Hydrogen peroxide <=> Oxygen + 2 H2O (R00009, EC 1.11.1.6). Catalysed by catalase: ABZO31_26790.
* Glycine <=> L-Serine. 5,10-Methylenetetrahydrofolate + Glycine + H2O <=> Tetrahydrofolate + L-Serine (R00945, EC 2.1.2.1). Catalysed by glycine hydroxymethyltransferase: glyA (ABZO31_20410), glyA (ABZO31_23020), glyA (ABZO31_23615).
* Glycine <=> Ammonia. Glycine + Tetrahydrofolate + NAD+ <=> 5,10-Methylenetetrahydrofolate + Ammonia + CO2 + NADH + H+ (R01221, EC 1.4.1.27). Catalysed by glycine cleavage system P protein (glycine dehydrogenase): gcvP (ABZO31_04305); dihydrolipoyl dehydrogenase: lpdA (ABZO31_08665), lpdA (ABZO31_16330); glycine cleavage system T protein (aminomethyltransferase): gcvT (ABZO31_23625); glycine cleavage system H protein: gcvH (ABZO31_23620).
* trans-2-Octenal <=> (S)-3-Acetyloctanal. Pyruvate + trans-2-Octenal <=> (S)-3-Acetyloctanal + CO2 (R11141, EC 2.2.1.12). Catalysed by 3-acetyloctanal synthase: ABZO31_25595.
* (S)-3-Acetyloctanal <=> 2-Methyl-3-n-amyl-dihydropyrrole. (S)-3-Acetyloctanal + Amino acid <=> 2-Methyl-3-n-amyl-dihydropyrrole + 2-Oxo acid (R11672, EC 2.6.1.-). Catalysed by 3-acetyloctanal aminotransferase: ABZO31_25600.
* Demethylmenaquinol <=> Menaquinol. Demethylmenaquinol + S-Adenosyl-L-methionine <=> Menaquinol + S-Adenosyl-L-homocysteine (R09736, EC 2.1.1.163). Catalysed by demethylmenaquinone methyltransferase / 2-methoxy-6-polyprenyl-1,4-benzoquinol methylase: ABZO31_19155.
* 4-Hydroxybenzoate + all-trans-Polyprenyl diphosphate <=> 4-Hydroxy-3-polyprenylbenzoate. all-trans-Polyprenyl diphosphate + 4-Hydroxybenzoate <=> 4-Hydroxy-3-polyprenylbenzoate + Diphosphate (R05000, EC 2.5.1.39). Catalysed by 4-hydroxybenzoate polyprenyltransferase: mqnP (ABZO31_19040).
* 4-Hydroxy-3-polyprenylbenzoate <=> 2-Polyprenylphenol. 2-Polyprenylphenol + CO2 <=> 4-Hydroxy-3-polyprenylbenzoate (R04985, EC 4.1.1.98). Catalysed by 4-hydroxy-3-polyprenylbenzoate decarboxylase: ABZO31_19035; flavin prenyltransferase: ABZO31_19045.
* 2-Methoxy-6-all-trans-polyprenyl-1,4-benzoquinol <=> 5-Methoxy-2-methyl-3-(all-trans-polyprenyl)benzene-1,4-diol. S-Adenosyl-L-methionine + 2-Methoxy-6-all-trans-polyprenyl-1,4-benzoquinol <=> S-Adenosyl-L-homocysteine + 5-Methoxy-2-methyl-3-(all-trans-polyprenyl)benzene-1,4-diol (R09737, EC 2.1.1.201). Catalysed by demethylmenaquinone methyltransferase / 2-methoxy-6-polyprenyl-1,4-benzoquinol methylase: ABZO31_19155.
* Pretetramid <=> 6-Methylpretetramide. S-Adenosyl-L-methionine + Pretetramid <=> S-Adenosyl-L-homocysteine + 6-Methylpretetramide (R09189, EC 2.1.1.-). Catalysed by C-methyltransferase: ABZO31_00800.
* D-Fructose 6-phosphate <=> D-Mannose 6-phosphate. D-Mannose 6-phosphate <=> D-Fructose 6-phosphate (R00772, EC 5.3.1.8). Catalysed by mannose-6-phosphate isomerase: manA (ABZO31_12675).
* D-Mannose 6-phosphate <=> D-Mannose 1-phosphate (R01818, EC 5.4.2.8). Catalysed by phosphomannomutase: ABZO31_12690, ABZO31_20825; mannose-1-phosphate guanylyltransferase / phosphomannomutase: ABZO31_04355.
* D-Mannose 1-phosphate <=> GDP-mannose. GTP + D-Mannose 1-phosphate <=> Diphosphate + GDP-mannose (R00885, EC 2.7.7.13). Catalysed by mannose-1-phosphate guanylyltransferase: ABZO31_12740; mannose-1-phosphate guanylyltransferase / phosphomannomutase: ABZO31_04355.
* L-Galactose <=> L-Galactono-1,4-lactone. L-Galactose + NAD+ <=> L-Galactono-1,4-lactone + NADH + H+ (R07675, EC 1.1.1.122). Catalysed by D-threo-aldose 1-dehydrogenase: ABZO31_02375.
* Tetracycline <=> Chlortetracycline. Tetracycline + FADH2 + Cl- + Oxygen + H+ <=> Chlortetracycline + FAD + 2 H2O (R11478, EC 1.14.19.49). Catalysed by tetracycline 7-halogenase / FADH2 O2-dependent halogenase: ABZO31_28195.
* Anthranilate <=> Anthraniloyl-CoA. ATP + Anthranilate + CoA <=> AMP + Diphosphate + Anthraniloyl-CoA (R00982, EC 6.2.1.32). Catalysed by 2-aminobenzoate-CoA ligase: ABZO31_25820.
* Anthraniloyl-CoA <=> 2-Methylquinolin-4-ol. Anthraniloyl-CoA + 2 Malonyl-CoA <=> 2-Methylquinolin-4-ol + 3 CO2 + 3 CoA (R12049, EC 2.3.1.-). Catalysed by acyl carrier protein: ABZO31_09830, acpP (ABZO31_25605).
* Indoleglycerol phosphate <=> Indole. Indoleglycerol phosphate <=> Indole + D-Glyceraldehyde 3-phosphate (R02340, EC 4.2.1.20). Catalysed by tryptophan synthase alpha chain: trpA; tryptophan synthase beta chain: trpB.
* L-Methionine <=> S-Adenosyl-L-methionine. Orthophosphate + Diphosphate + S-Adenosyl-L-methionine <=> ATP + L-Methionine + H2O (R00177, EC 2.5.1.6). Catalysed by S-adenosylmethionine synthetase: metK (ABZO31_04865), metK (ABZO31_28440).
* L-4-Hydroxyphenylglycine + L-Arginine + L-Serine <=> Nocardicin G. 5 ATP + 3 L-4-Hydroxyphenylglycine + L-Arginine + L-Serine + H2O <=> 5 AMP + 5 Diphosphate + Nocardicin G + L-4-Hydroxyphenylglycyl-L-arginine (R10880). Catalysed by MbtH protein: ABZO31_03520, ABZO31_31970.
* dTDP-3,4-dioxo-2,6-dideoxy-D-glucose <=> dTDP-3-amino-2,3,6-trideoxy-4-keto-D-glucose. dTDP-3,4-dioxo-2,6-dideoxy-D-glucose + L-Glutamate <=> dTDP-3-amino-2,3,6-trideoxy-4-keto-D-glucose + 2-Oxoglutarate (R06631, EC 2.6.1.-). Catalysed by dTDP-3-amino-2,3,6-trideoxy-4-keto-D-glucose/dTDP-3-amino-3,4,6-trideoxy-alpha-D-glucose/dTDP-2,6-dideoxy-D-kanosamine transaminase: ABZO31_28450.
* L-Aspartate <=> (2S)-2-Nitrobutanedioate. L-Aspartate + 3 NADPH + 3 H+ + 3 Oxygen <=> (2S)-2-Nitrobutanedioate + 3 NADP+ + 4 H2O (R12907, EC 1.14.13.248). Catalysed by L-aspartate N-monooxygenase (nitrosuccinate-forming): ABZO31_11220.
* (2S)-2-Nitrobutanedioate <=> Nitrite. (2S)-2-Nitrobutanedioate <=> Fumarate + Nitrite (R12947, EC 4.3.99.5). Catalysed by nitrosuccinate lyase: ABZO31_11225.
* 2-Hydroxy-5-methyl-1-naphthoate <=> 2,7-Dihydroxy-5-methyl-1-naphthoate. 2-Hydroxy-5-methyl-1-naphthoate + 2 Reduced ferredoxin + 2 H+ + Oxygen <=> 2,7-Dihydroxy-5-methyl-1-naphthoate + 2 Oxidized ferredoxin + H2O (R10796, EC 1.14.15.31). Catalysed by 2-hydroxy-5-methyl-1-naphthoate 7-hydroxylase: ABZO31_01250.
* Monodechloroaminopyrrolnitrin <=> Aminopyrrolnitrin. Monodechloroaminopyrrolnitrin + FADH2 + Cl- + Oxygen + H+ <=> Aminopyrrolnitrin + FAD + 2 H2O (R11106, EC 1.14.19.-). Catalysed by tetracycline 7-halogenase / FADH2 O2-dependent halogenase: ABZO31_28195.
* dTDP-3-oxo-4,6-dideoxy-D-glucose <=> dTDP-3-amino-3,4,6-trideoxy-D-glucose. dTDP-3-oxo-4,6-dideoxy-D-glucose + L-Glutamate <=> dTDP-3-amino-3,4,6-trideoxy-D-glucose + 2-Oxoglutarate (R06426, EC 2.6.1.106). Catalysed by dTDP-3-amino-2,3,6-trideoxy-4-keto-D-glucose/dTDP-3-amino-3,4,6-trideoxy-alpha-D-glucose/dTDP-2,6-dideoxy-D-kanosamine transaminase: ABZO31_28450.
* L-Lysine <=> N6-Hydroxy-L-lysine. L-Lysine + Oxygen + NADPH + H+ <=> N6-Hydroxy-L-lysine + NADP+ + H2O (R00448, EC 1.14.13.59). Catalysed by lysine N6-hydroxylase: ABZO31_27000.
* Fe-coproporphyrin III <=> Heme. Fe-coproporphyrin III + 2 Hydrogen peroxide <=> Heme + 2 CO2 + 4 H2O (R11522, EC 1.3.98.5). Catalysed by hydrogen peroxide-dependent heme synthase: hemQ (ABZO31_25995).
* L-Arogenate <=> L-Phenylalanine. L-Arogenate <=> L-Phenylalanine + H2O + CO2 (R00691, EC 4.2.1.51). Catalysed by prephenate dehydratase: pheA.
* O-Acetyl-L-serine + Hydrogen sulfide <=> L-Cysteine. O-Acetyl-L-serine + Hydrogen sulfide <=> L-Cysteine + Acetate (R00897, EC 2.5.1.47). Catalysed by cysteine synthase: ABZO31_02805, ABZO31_11710.
* Cadaverine => N-Hydroxycadaverine. Cadaverine + FADH2 + Oxygen <=> N-Hydroxycadaverine + FAD + H2O (R13598, EC 1.14.13.-). Catalysed by putrescine/cadaverine/1,3-diaminopropane N-hydroxylase: ABZO31_07610, ABZO31_11765.
* trans,trans-Farnesyl diphosphate <=> di-trans,poly-cis-Undecaprenyl diphosphate. trans,trans-Farnesyl diphosphate + 8 Isopentenyl diphosphate <=> di-trans,poly-cis-Undecaprenyl diphosphate + 8 Diphosphate (R06447, EC 2.5.1.31). Catalysed by undecaprenyl diphosphate synthase: ABZO31_10275.
* trans,trans-Farnesyl diphosphate <=> (1E,4S,5E,7R)-Germacra-1(10),5-dien-11-ol. trans,trans-Farnesyl diphosphate + H2O <=> (1E,4S,5E,7R)-Germacra-1(10),5-dien-11-ol + Diphosphate (R07647, EC 4.2.3.22). Catalysed by germacradienol/geosmin synthase: ABZO31_01560.
* (1E,4S,5E,7R)-Germacra-1(10),5-dien-11-ol <=> Geosmin. (1E,4S,5E,7R)-Germacra-1(10),5-dien-11-ol + H2O <=> Geosmin + Acetone (R09487, EC 4.1.99.16). Catalysed by germacradienol/geosmin synthase: ABZO31_01560.
* trans,trans-Farnesyl diphosphate <=> (+)-epi-Isozizaene. trans,trans-Farnesyl diphosphate <=> (+)-epi-Isozizaene + Diphosphate (R07830, EC 4.2.3.37). Catalysed by epi-isozizaene synthase: ABZO31_02660.
* Acyl-carrier protein + Malonyl-CoA <=> Malonyl-[acyl-carrier protein]. Malonyl-CoA + Acyl-carrier protein <=> CoA + Malonyl-[acyl-carrier protein] (R01626, EC 2.3.1.39). Catalysed by [acyl-carrier-protein] S-malonyltransferase: ABZO31_09820.
* Ultra-long-chain mono-unsaturated trans-2-enoyl-[acyl-carrier protein] <=> Ultra-long-chain mono-unsaturated acyl-[acyl-carrier protein]. Ultra-long-chain mono-unsaturated acyl-[acyl-carrier protein] + NAD+ <=> Ultra-long-chain mono-unsaturated trans-2-enoyl-[acyl-carrier protein] + NADH + H+ (R13269, EC 1.3.1.118). Catalysed by meromycolic acid enoyl-[acyl-carrier protein] reductase: fabI (ABZO31_06730).
* Ultra-long-chain di-unsaturated trans-2-enoyl-[acyl-carrier protein] <=> Ultra-long-chain di-unsaturated acyl-[acyl-carrier protein]. Ultra-long-chain di-unsaturated acyl-[acyl-carrier protein] + NAD+ <=> Ultra-long-chain di-unsaturated trans-2-enoyl-[acyl-carrier protein] + NADH + H+ (R13273, EC 1.3.1.118). Catalysed by meromycolic acid enoyl-[acyl-carrier protein] reductase: fabI.
* Propanoyl-CoA + Malonyl-CoA <=> 3,5,7,9,11,13,15,17,19-Nonaoxo-henicosanoyl-[acp]. Propanoyl-CoA + 9 Malonyl-CoA + Acyl-carrier protein <=> 3,5,7,9,11,13,15,17,19-Nonaoxo-henicosanoyl-[acp] + 9 CO2 + 9 CoA (R06644, EC 2.3.1.-). Catalysed by minimal PKS ketosynthase (KS/KS alpha): ABZO31_11610, ABZO31_28395; minimal PKS chain-length factor (CLF/KS beta): ABZO31_11615, ABZO31_28400; minimal PKS acyl carrier protein: ABZO31_11620, ABZO31_28405.
* 7,9,12-Decaketide intermediate 4 <=> 7,9,12-Decaketide intermediate 5. 7,9,12-Decaketide intermediate 4 + NADPH + H+ <=> 7,9,12-Decaketide intermediate 5 + NADP+ (R09264, EC 1.1.1.-). Catalysed by ketoreductase: fabG.
* Acetyl-CoA <=> Malonyl-CoA. ATP + Acetyl-CoA + HCO3- <=> ADP + Orthophosphate + Malonyl-CoA (R00742, EC 6.4.1.2). Catalysed by acetyl-CoA/propionyl-CoA/long-chain acyl-CoA carboxylase, biotin carboxylase, biotin carboxyl carrier protein: ABZO31_20855.
* Acetaldehyde <=> Acetate. Acetaldehyde + NAD+ + H2O <=> Acetate + NADH + H+ (R00710, EC 1.2.1.3). Catalysed by aldehyde dehydrogenase (NAD+): ABZO31_02250, ABZO31_06065, ABZO31_09465, ABZO31_18400, ABZO31_20800.
* Acetate <=> Acetyl-CoA. ATP + Acetate + CoA <=> AMP + Diphosphate + Acetyl-CoA (R00235, EC 6.2.1.1). Catalysed by acetyl-CoA synthetase: acs (ABZO31_18170), ABZO31_26750.
* Propanoyl-CoA + Acetyl-CoA <=> 2-Methylacetoacetyl-CoA. Propanoyl-CoA + Acetyl-CoA <=> CoA + 2-Methylacetoacetyl-CoA (R00927, EC 2.3.1.16). Catalysed by acetyl-CoA acyltransferase: ABZO31_04110, ABZO31_07755, ABZO31_09325, ABZO31_09515, ABZO31_25950.
* cis-beta-D-Glucosyl-2-hydroxycinnamate <=> cis-2-Hydroxycinnamate. cis-beta-D-Glucosyl-2-hydroxycinnamate + H2O <=> cis-2-Hydroxycinnamate + D-Glucose (R04998, EC 3.2.1.21). Catalysed by beta-glucosidase: ABZO31_04055, ABZO31_09850, ABZO31_23955, ABZO31_25335; beta-glucosidase: ABZO31_00755, ABZO31_02310, ABZO31_32950, ABZO31_33310.
* Acetaldehyde <=> Acetate. Acetaldehyde + NADP+ + H2O <=> Acetate + NADPH + H+ (R00711, EC 1.2.1.5, 1.2.1.-). Catalysed by aldehyde dehydrogenase (NAD(P)+): ABZO31_33660; aldehyde dehydrogenase: ABZO31_32210.
* Malonyl-CoA <=> Dodecanoyl-[acyl-carrier protein]. Malonyl-CoA + Acetyl-CoA <=> Dodecanoyl-[acyl-carrier protein] (R11671). Catalysed by 3-oxoacyl-[acyl-carrier protein] reductase: fabG (ABZO31_04180), fabG (ABZO31_06735), ABZO31_06860, fabG (ABZO31_11590), ABZO31_11660, ABZO31_19090, ABZO31_24915, ABZO31_26925; [acyl-carrier-protein] S-malonyltransferase: ABZO31_09820.
* 7,9,12-Decaketide intermediate 3 <=> UWM6 (R09340). Catalysed by cyclase: ABZO31_28390.
* UWM6 <=> Rabelomycin (R09341). Catalysed by bifunctional hydroxylase/dehydrase: ABZO31_28435.
* Rabelomycin <=> 11-Deoxylandomycinone (R09346). Catalysed by bifunctional oxygenase/reductase: ABZO31_28420.
* L-Aspartate <=> Oxaloacetate. L-Aspartate + 2-Oxoglutarate <=> Oxaloacetate + L-Glutamate (R00355, EC 2.6.1.1). Catalysed by aspartate aminotransferase: ABZO31_19620; aspartate aminotransferase: ABZO31_03245.
* Phosphoenolpyruvate + Glycerone <=> Pyruvate + Glycerone phosphate (R01012, EC 2.7.1.121). Catalysed by phosphoenolpyruvate---glycerone phosphotransferase subunit DhaK: dhaK (ABZO31_02420).
* Glycerone phosphate <=> sn-Glycerol 1-phosphate. sn-Glycerol 1-phosphate + NAD+ <=> Glycerone phosphate + NADH + H+ (R05679, EC 1.1.1.261). Catalysed by glycerol-1-phosphate dehydrogenase [NAD(P)+]: ABZO31_27985.
* Glycerone phosphate <=> sn-Glycerol 1-phosphate. sn-Glycerol 1-phosphate + NADP+ <=> Glycerone phosphate + NADPH + H+ (R05680, EC 1.1.1.261). Catalysed by glycerol-1-phosphate dehydrogenase [NAD(P)+]: ABZO31_27985.
* Pyruvate <=> Phosphoenolpyruvate. ATP + Pyruvate <=> ADP + Phosphoenolpyruvate (R00200, EC 2.7.1.40). Catalysed by pyruvate kinase: pyk (ABZO31_07595), pyk (ABZO31_23305).
* Pyruvate <=> Acetyl-CoA. Pyruvate + CoA + NAD+ <=> Acetyl-CoA + CO2 + NADH + H+ (R00209, EC 1.2.1.104). Catalysed by pyruvate dehydrogenase E1 component: aceE (ABZO31_08680), aceE (ABZO31_09700); dihydrolipoyl dehydrogenase: lpdA; pyruvate dehydrogenase E2 component (dihydrolipoyllysine-residue acetyltransferase): sucB (ABZO31_08670).
* Pyruvate <=> Acetyl-CoA. 2 Reduced ferredoxin + Acetyl-CoA + CO2 + 2 H+ <=> 2 Oxidized ferredoxin + Pyruvate + CoA (R01196, EC 1.2.7.11). Catalysed by 2-oxoglutarate/2-oxoacid ferredoxin oxidoreductase subunit alpha: ABZO31_19360; 2-oxoglutarate/2-oxoacid ferredoxin oxidoreductase subunit beta: ABZO31_19355.
* Oxaloacetate <=> Phosphoenolpyruvate. GTP + Oxaloacetate <=> GDP + Phosphoenolpyruvate + CO2 (R00431, EC 4.1.1.32). Catalysed by phosphoenolpyruvate carboxykinase (GTP): ABZO31_21235.
* Oxaloacetate <=> Phosphoenolpyruvate. ITP + Oxaloacetate <=> IDP + Phosphoenolpyruvate + CO2 (R00726, EC 4.1.1.32). Catalysed by phosphoenolpyruvate carboxykinase (GTP): ABZO31_21235.
* 4-Coumarate <=> 4-Hydroxystyrene. 4-Coumarate <=> 4-Hydroxystyrene + CO2 (R02952, EC 4.1.1.102). Catalysed by flavin prenyltransferase: ABZO31_19045.
* Sinapyl alcohol <=> Syringyl lignin (R03919, EC 1.11.1.21). Catalysed by catalase-peroxidase: katG (ABZO31_28665), katG (ABZO31_33285).
* Dopamine <=> 3,4-Dihydroxyphenylacetaldehyde. Dopamine + H2O + Oxygen <=> 3,4-Dihydroxyphenylacetaldehyde + Ammonia + Hydrogen peroxide (R04300, EC 1.4.3.21, 1.4.3.4). Catalysed by monoamine oxidase: ABZO31_06520, ABZO31_33650, ABZO31_33655; primary-amine oxidase: ABZO31_26190.
* L-Tyrosine <=> 3,4-Dihydroxy-L-phenylalanine. L-Tyrosine + Oxygen <=> 3,4-Dihydroxy-L-phenylalanine + H2O (R00731, EC 1.14.18.1). Catalysed by tyrosinase: ABZO31_21205.
* L-Tyrosine <=> 3-(4-Hydroxyphenyl)pyruvate. L-Tyrosine + 2-Oxoglutarate <=> 3-(4-Hydroxyphenyl)pyruvate + L-Glutamate (R00734, EC 2.6.1.1, 2.6.1.9). Catalysed by aspartate aminotransferase: ABZO31_19620; aspartate aminotransferase: ABZO31_03245; histidinol-phosphate aminotransferase: cobC, ABZO31_07995, hisC.
* Tyramine <=> Dopamine. Tyramine + Oxygen + NADH + H+ <=> Dopamine + NAD+ + H2O (R02383, EC 1.14.18.1). Catalysed by tyrosinase: ABZO31_21205.
* Coniferyl alcohol <=> Guaiacyl lignin (R02596, EC 1.11.1.21). Catalysed by catalase-peroxidase: katG.
* 4-Coumaryl alcohol <=> p-Hydroxyphenyl lignin (R04007, EC 1.11.1.21). Catalysed by catalase-peroxidase: katG.
* Isopentenyl diphosphate + Geranyl diphosphate <=> 2-cis,6-trans-Farnesyl diphosphate. Geranyl diphosphate + Isopentenyl diphosphate <=> 2-cis,6-trans-Farnesyl diphosphate + Diphosphate (R08528, EC 2.5.1.68). Catalysed by short-chain Z-isoprenyl diphosphate synthase: ABZO31_21535.
* Dimethylallyl diphosphate <=> tRNA containing 6-isopentenyladenosine. Dimethylallyl diphosphate + tRNA adenine <=> Diphosphate + tRNA containing 6-isopentenyladenosine (R01122, EC 2.5.1.75). Catalysed by tRNA dimethylallyltransferase: miaA (ABZO31_25065).
* Dimethylallyl diphosphate <=> 1-Hydroxy-2-methyl-2-butenyl 4-diphosphate. Dimethylallyl diphosphate + 2 Oxidized ferredoxin + H2O <=> 1-Hydroxy-2-methyl-2-butenyl 4-diphosphate + 2 Reduced ferredoxin + 2 H+ (R08210, EC 1.17.7.4). Catalysed by 4-hydroxy-3-methylbut-2-en-1-yl diphosphate reductase: ABZO31_21665.
* Chorismate <=> 3-[(1-Carboxyvinyl)oxy]benzoate. Chorismate <=> 3-[(1-Carboxyvinyl)oxy]benzoate + H2O (R10666, EC 4.2.1.151). Catalysed by chorismate dehydratase: ABZO31_19135.
* 3-[(1-Carboxyvinyl)oxy]benzoate <=> 6-Amino-6-deoxyfutalosine. S-Adenosyl-L-methionine + 3-[(1-Carboxyvinyl)oxy]benzoate + H2O <=> 6-Amino-6-deoxyfutalosine + L-Methionine + HCO3- (R10667, EC 2.5.1.120). Catalysed by aminodeoxyfutalosine synthase: mqnE (ABZO31_19060).
* Dehypoxanthine futalosine <=> Cyclic dehypoxanthine futalosine. Dehypoxanthine futalosine + S-Adenosyl-L-methionine <=> Cyclic dehypoxanthine futalosine + 5'-Deoxyadenosine + L-Methionine (R08588, EC 1.21.98.1). Catalysed by cyclic dehypoxanthinyl futalosine synthase: mqnC (ABZO31_19145).
* Cyclic dehypoxanthine futalosine <=> 1,4-Dihydroxy-6-naphthoate. Cyclic dehypoxanthine futalosine <=> 1,4-Dihydroxy-6-naphthoate + Glycerone (R08589, EC 4.1.99.29). Catalysed by 5,8-dihydroxy-2-naphthoate synthase: ABZO31_14685.
* Menaquinone <=> Menaquinol. Menaquinone + H+ + NADH <=> Menaquinol + NAD+ (R02964, EC 1.6.5.2). Catalysed by NAD(P)H dehydrogenase (quinone): wrbA (ABZO31_11295), wrbA (ABZO31_15990), ABZO31_23535; NAD(P)H dehydrogenase (quinone): ABZO31_19345.
* 6-Amino-6-deoxyfutalosine <=> Futalosine. 6-Amino-6-deoxyfutalosine + H2O <=> Futalosine + Ammonia (R10695, EC 3.5.4.40). Catalysed by aminodeoxyfutalosine deaminase: ABZO31_24485.
* Futalosine <=> Dehypoxanthine futalosine. Futalosine + H2O <=> Dehypoxanthine futalosine + Hypoxanthine (R08587, EC 3.2.2.26). Catalysed by futalosine hydrolase: ABZO31_14680.
* (1R,6R)-1,4,5,5a,6,9-Hexahydrophenazine-1,6-dicarboxylate <=> (1R,10aS)-1,4,10,10a-Tetrahydrophenazine-1,6-dicarboxylate. (1R,6R)-1,4,5,5a,6,9-Hexahydrophenazine-1,6-dicarboxylate + Oxygen <=> (1R,10aS)-1,4,10,10a-Tetrahydrophenazine-1,6-dicarboxylate + Hydrogen peroxide (R11489, EC 1.10.3.16). Catalysed by dihydrophenazinedicarboxylate synthase: phzG.
* (1R,10aS)-1,4,10,10a-Tetrahydrophenazine-1,6-dicarboxylate <=> (5aS)-5,5a-Dihydrophenazine-1,6-dicarboxylate. (1R,10aS)-1,4,10,10a-Tetrahydrophenazine-1,6-dicarboxylate + Oxygen <=> (5aS)-5,5a-Dihydrophenazine-1,6-dicarboxylate + Hydrogen peroxide (R11490, EC 1.10.3.16). Catalysed by dihydrophenazinedicarboxylate synthase: phzG.
* (2S,3S)-2,3-Dihydro-2,3-dihydroxybenzoate <=> 2,3-Dihydroxybenzoate. (2S,3S)-2,3-Dihydro-2,3-dihydroxybenzoate + NAD+ <=> 2,3-Dihydroxybenzoate + NADH + H+ (R01505, EC 1.3.1.28). Catalysed by 2,3-dihydro-2,3-dihydroxybenzoate dehydrogenase: ABZO31_11260.
* Phylloquinol <=> Phylloquinone. Phylloquinone + NADH + H+ <=> Phylloquinol + NAD+ (R03816, EC 1.6.5.2). Catalysed by NAD(P)H dehydrogenase (quinone): wrbA, ABZO31_23535; NAD(P)H dehydrogenase (quinone): ABZO31_19345.
* L-Valine <=> 3-Methyl-2-oxobutanoic acid. L-Valine + Pyruvate <=> 3-Methyl-2-oxobutanoic acid + L-Alanine (R01215, EC 2.6.1.66). Catalysed by alanine-synthesizing transaminase: ABZO31_07425, ABZO31_21265.
* L-Valine <=> 3-Methyl-2-oxobutanoic acid. L-Valine + H2O + NAD+ <=> 3-Methyl-2-oxobutanoic acid + Ammonia + NADH + H+ (R01434, EC 1.4.1.23). Catalysed by valine dehydrogenase (NAD+): ABZO31_15800.
* 2-Oxoglutarate <=> Succinyl-CoA. 2 Reduced ferredoxin + Succinyl-CoA + CO2 + 2 H+ <=> 2 Oxidized ferredoxin + 2-Oxoglutarate + CoA (R01197, EC 1.2.7.11, 1.2.7.3). Catalysed by 2-oxoglutarate/2-oxoacid ferredoxin oxidoreductase subunit alpha: ABZO31_19360; 2-oxoglutarate/2-oxoacid ferredoxin oxidoreductase subunit beta: ABZO31_19355.
* 2-Oxoglutarate <=> Succinyl-CoA. 2-Oxoglutarate + CoA + NAD+ <=> Succinyl-CoA + CO2 + NADH + H+ (R08549, EC 1.2.1.105). Catalysed by dihydrolipoyl dehydrogenase: lpdA; multifunctional 2-oxoglutarate metabolism enzyme: ABZO31_22675.
* L-Glutamate <=> 2-Oxoglutarate. 2 L-Glutamate + NADP+ <=> L-Glutamine + 2-Oxoglutarate + NADPH + H+ (R00114, EC 1.4.1.13). Catalysed by glutamate synthase (NADPH) large chain: gltB (ABZO31_07850); glutamate synthase (NADPH) small chain: ABZO31_07845.
* L-Glutamate <=> L-Glutamyl 5-phosphate. ATP + L-Glutamate <=> ADP + L-Glutamyl 5-phosphate (R00239, EC 2.7.2.11). Catalysed by glutamate 5-kinase: proB (ABZO31_10630).
* L-Glutamate <=> N-Acetyl-L-glutamate. Acetyl-CoA + L-Glutamate <=> CoA + N-Acetyl-L-glutamate (R00259, EC 2.3.1.1). Catalysed by amino-acid N-acetyltransferase: ABZO31_18615; glutamate N-acetyltransferase / amino-acid N-acetyltransferase: argJ (ABZO31_05420), argJ (ABZO31_32045); N-acetylglutamate synthase: ABZO31_21985.
* N-Acetyl-L-glutamate <=> N-Acetyl-L-glutamate 5-phosphate. ATP + N-Acetyl-L-glutamate <=> ADP + N-Acetyl-L-glutamate 5-phosphate (R02649, EC 2.7.2.8). Catalysed by acetylglutamate kinase: argB (ABZO31_05415), argB (ABZO31_32040).
* L-Glutamate + L-Aspartate 4-semialdehyde <=> 2-Oxoglutarate + L-2,4-Diaminobutanoate (R06977, EC 2.6.1.76). Catalysed by diaminobutyrate-2-oxoglutarate transaminase: ectB (ABZO31_03270), ABZO31_25105.
* Links L-2,4-Diaminobutanoate and 1,3-Diaminopropane. L-2,4-Diaminobutanoate <=> 1,3-Diaminopropane + CO2 (R07650, EC 4.1.1.86). Catalysed by L-2,4-diaminobutyrate decarboxylase: ABZO31_07615, ABZO31_11760.
* Uroporphyrinogen I <=> Coproporphyrinogen I. Uroporphyrinogen I <=> Coproporphyrinogen I + 4 CO2 (R04972, EC 4.1.1.37). Catalysed by uroporphyrinogen decarboxylase: hemE.
* Coproporphyrinogen III <=> Coproporphyrin III. Coproporphyrinogen III + 3 Oxygen <=> Coproporphyrin III + 3 Hydrogen peroxide (R04178, EC 1.3.3.15). Catalysed by protoporphyrinogen/coproporphyrinogen III oxidase: hemG.
* Protoporphyrin <=> Magnesium protoporphyrin. ATP + Protoporphyrin + Magnesium cation + H2O <=> ADP + Orthophosphate + Magnesium protoporphyrin + 2 H+ (R03877, EC 6.6.1.1). Catalysed by magnesium chelatase subunit D: ABZO31_06945.
* Heme <=> Heme O. Heme + H2O + trans,trans-Farnesyl diphosphate <=> Heme O + Diphosphate (R07411, EC 2.5.1.141). Catalysed by heme o synthase: ABZO31_07215.
* Heme O <=> Heme A. Heme O + H2O + 2 Acceptor <=> Heme A + 2 Reduced acceptor (R07412, EC 1.17.99.9). Catalysed by heme a synthase: ABZO31_07200.
* Heme <=> Biliverdin. Heme + 6 Reduced ferredoxin + 3 Oxygen + 6 H+ <=> Biliverdin + Fe2+ + CO + 6 Oxidized ferredoxin + 3 H2O (R11579, EC 1.14.15.20). Catalysed by heme oxygenase (biliverdin-producing, ferredoxin): ABZO31_09070.
* 3-Phospho-D-glycerate <=> 3-Phospho-D-glyceroyl phosphate. ATP + 3-Phospho-D-glycerate <=> ADP + 3-Phospho-D-glyceroyl phosphate (R01512, EC 2.7.2.3). Catalysed by phosphoglycerate kinase: ABZO31_07275.
* 3-Phospho-D-glycerate <=> 3-Phosphonooxypyruvate. 3-Phospho-D-glycerate + NAD+ <=> 3-Phosphonooxypyruvate + NADH + H+ (R01513, EC 1.1.1.95). Catalysed by D-3-phosphoglycerate dehydrogenase / 2-oxoglutarate reductase: serA (ABZO31_23840).
* L-Serine <=> Pyruvate. L-Serine <=> Pyruvate + Ammonia (R00220, EC 4.3.1.17, 4.3.1.19). Catalysed by L-serine dehydratase: ABZO31_23610; threonine dehydratase: ilvA (ABZO31_21065).
* L-Serine <=> O-Phospho-L-serine. O-Phospho-L-serine + H2O <=> L-Serine + Orthophosphate (R00582, EC 3.1.3.3). Catalysed by phosphoserine phosphatase: serB (ABZO31_06695).
* O-Phospho-L-serine <=> 3-Phosphonooxypyruvate. O-Phospho-L-serine + 2-Oxoglutarate <=> 3-Phosphonooxypyruvate + L-Glutamate (R04173, EC 2.6.1.52). Catalysed by phosphoserine aminotransferase: serC (ABZO31_14530), ABZO31_26685.
* L-Serine <=> L-Cysteine. L-Serine + Hydrogen sulfide <=> L-Cysteine + H2O (R00891, EC 4.2.1.22). Catalysed by cystathionine beta-synthase: ABZO31_13015.
* L-Serine <=> L-Cystathionine. L-Serine + L-Homocysteine <=> L-Cystathionine + H2O (R01290, EC 4.2.1.22). Catalysed by cystathionine beta-synthase: ABZO31_13015.
* L-Cystathionine <=> L-Cysteine. L-Cystathionine + H2O <=> L-Cysteine + Ammonia + 2-Oxobutanoate (R01001, EC 4.4.1.1). Catalysed by cystathionine gamma-lyase: ABZO31_16475.
* L-Homocysteine <=> L-Methionine. 5-Methyltetrahydrofolate + L-Homocysteine <=> Tetrahydrofolate + L-Methionine (R00946, EC 2.1.1.13). Catalysed by 5-methyltetrahydrofolate--homocysteine methyltransferase: metH (ABZO31_05790), metH (ABZO31_28495).
* 2-(2'-Methylthio)ethylmalic acid <=> 3-(2'-Methylthio)ethylmalic acid (R08620, EC 4.2.1.170). Catalysed by 3-isopropylmalate/(R)-2-methylmalate dehydratase large subunit: leuC.
* 2-Oxo-5-methylthiopentanoic acid <=> Homomethionine. 2-Oxo-5-methylthiopentanoic acid + L-Amino acid <=> Homomethionine + 2-Oxo acid (R08622, EC 2.6.1.-). Catalysed by branched-chain amino acid aminotransferase: ABZO31_03495, ABZO31_05220, ABZO31_23910.
* L-Homocysteine <=> L-Methionine. S-Methyl-L-methionine + L-Homocysteine <=> 2 L-Methionine (R11063, EC 2.1.1.10). Catalysed by homocysteine S-methyltransferase: mmuM (ABZO31_25715).
* D-Glycerate <=> 2-Phospho-D-glycerate. D-Glycerate + ATP <=> 2-Phospho-D-glycerate + ADP (R08572, EC 2.7.1.165). Catalysed by glycerate 2-kinase: ABZO31_27190.

Name of this pathway: Biosynthesis of secondary metabolites - Streptomyces solicamelliae
KEGG pathway ssoc01110
